Cardiolipin Biosynthesis CL(18:2(9Z,12Z)/22:5(4Z,7Z,10Z,13Z,16Z)/14:0/20:4(5Z,8Z,11Z,14Z)) (SMP0658597)

Organism: Rattus norvegicus
Category: Metabolite Pathway / Metabolic

Description
Cardiolipin (CL) is an important component of the inner mitochondrial membrane where it constitutes about 20% of the total lipid composition. It is essential for the optimal function of numerous enzymes that are involved in mitochondrial energy metabolism (Wikipedia). Cardiolipin biosynthesis occurs mainly in the mitochondria, but there also exists an alternative synthesis route for CDP-diacylglycerol that takes place in the endoplasmic reticulum. This second route may supplement this pathway. All membrane-localized enzymes are coloured dark green in the image. First, dihydroxyacetone phosphate (or glycerone phosphate) from glycolysis is used by the cytosolic enzyme glycerol-3-phosphate dehydrogenase [NAD(+)] to synthesize sn-glycerol 3-phosphate. Second, the mitochondrial outer membrane enzyme glycerol-3-phosphate acyltransferase esterifies an acyl-group to the sn-1 position of sn-glycerol 3-phosphate to form 1-acyl-sn-glycerol 3-phosphate (lysophosphatidic acid or LPA). Third, the enzyme 1-acyl-sn-glycerol-3-phosphate acyltransferase converts LPA into phosphatidic acid (PA or 1,2-diacyl-sn-glycerol 3-phosphate) by esterifying an acyl-group to the sn-2 position of the glycerol backbone. PA is then transferred to the inner mitochondrial membrane to continue cardiolipin synthesis. Fourth, magnesium-dependent phosphatidate cytidylyltransferase catalyzes the conversion of PA into CDP-diacylglycerol. Fifth, CDP-diacylglycerol--glycerol-3-phosphate 3-phosphatidyltransferase synthesizes phosphatidylglycerophosphate (PGP). Sixth, phosphatidylglycerophosphatase and protein-tyrosine phosphatase dephosphorylates PGP to form phosphatidylglycerol (PG). Last, cardiolipin synthase catalyzes the synthesis of cardiolipin by transferring a phosphatidyl group from a second CDP-diacylglycerol to PG. It requires a divalent metal cation cofactor.

References
PMID 15057822, PMID 22673903, PMID 15489334, PMID 15632090